blankName (saracardoso/Metabolic_Models): Eicosanoid metabolism
Organism: Homo sapiens
30 reactions and 32 genes.

- arachidonate + O2 => 12(R)-HPETE in the cytosol. MAR08545 (EC 1.13.11.-), encoded by ALOX12B. KEGG R07038; MetaNetX MNXR95778.
- (13E)-11alpha-hydroxy-9,15-dioxoprost-13-enoate + H+ + NADPH <=> NADP+ + prostaglandin E1 in the cytosol. MAR08546, encoded by DHRS4 or CBR1 or CBR3. KEGG R04552; MetaNetX MNXR96490.
- H2O + leukotriene C4 => glycine + leukotriene F4 in the cytosol. MAR08547, no gene assigned. Rhea 50743, 50740; MetaNetX MNXR101247. Closed in the default model.
- H2O + leukotriene F4 <=> glutamate + leukotriene E4 in the cytosol. MAR08549, no gene assigned. KEGG R05207; MetaNetX MNXR100135.
- GSH + leukotriene A4 => leukotriene C4 in the endoplasmic reticulum. MAR08550 (EC 4.4.1.20), encoded by LTC4S. Rhea 17619, 17617; KEGG R03059; MetaNetX MNXR101248.
- H2O + leukotriene C4 <=> glutamate + LTD4 in the endoplasmic reticulum. MAR08548 (EC 2.3.2.2), encoded by GGT5 or GGT1 or GGTLC2 or GGT7 or GGT2P or GGTLC1 or GGT6. KEGG R09875; MetaNetX MNXR100134.
- H2O + LTD4 => glycine + leukotriene E4 in the cytosol. MAR08552, no gene assigned. KEGG R05055; MetaNetX MNXR101249. Closed in the default model.
- arachidonate + H+ + NADPH + O2 => 12-hydroxy-arachidonate + H2O + NADP+ in the endoplasmic reticulum. MAR08554 (EC 1.14.14.1), encoded by CYP2F1. MetaNetX MNXR102289.
- arachidonate + H+ + NADPH + O2 => 18-hydroxy-arachidonate + H2O + NADP+ in the endoplasmic reticulum. MAR08555 (EC 1.14.14.1), encoded by CYP4F8. MetaNetX MNXR102293.
- arachidonate + H+ + NADPH + O2 => 10-HETE + H2O + NADP+ in the endoplasmic reticulum. MAR08556 (EC 1.14.14.1), encoded by CYP4F12. MetaNetX MNXR102290.
- arachidonate + H+ + NADPH + 2 O2 => H2O + NADP+ + prostaglandin H2 in the cytosol. MAR08557 (EC 1.14.99.1), encoded by PTGS2 or PTGS1. MetaNetX MNXR102588. Closed in the default model.
- arachidonate + H+ + NADPH + 2 O2 => H2O + NADP+ + prostaglandin H2 in the endoplasmic reticulum. MAR08558 (EC 1.14.99.1), encoded by PTGS2 or PTGS1. MetaNetX MNXR102588. Closed in the default model.
- prostaglandin D2 <=> prostaglandin H2 in the endoplasmic reticulum. MAR08559 (EC 5.3.99.2), encoded by PTGDS or HPGDS. Rhea 10603, 10600; KEGG R02266; MetaNetX MNXR102533.
- prostaglandin E2 => prostaglandin H2 in the endoplasmic reticulum. MAR08560 (EC 5.3.99.3), encoded by PTGES3 or PTGES2 or PTGES. Rhea 12896, 12893; KEGG R02265; MetaNetX MNXR102534. Closed in the default model.
- 20-OH-LTB4 + O2 => 20-COOH-LTB4 + H+ + H2O in the endoplasmic reticulum. MAR08561, no gene assigned. MetaNetX MNXR102299. Closed in the default model.
- 20-OH-LTB4 + NADPH + 1.5 O2 => 20-COOH-LTB4 + 2 H2O + NADP+ in the endoplasmic reticulum. Cytochrome P450 Leukotriene B4, no gene assigned. PMID 11160764, 2172735, 3001504. MetaNetX MNXR102299. Closed in the default model.
- prostaglandin E2 => H2O + prostaglandin A2 in the mitochondria. RE2078M, no gene assigned. PMID 10200320, 234423. Rhea 50539, 50536; MetaNetX MNXR103605. Closed in the default model.
- 6,7-dihydro-5-oxo-12-epi-LTB4 + ATP + CoA <=> 5-oxo-12(R)-hydroxy-eicosa-(8E,10E,14Z)-trienoyl-CoA + AMP + PPi in the mitochondria. Long-Chain-Fatty-Acid- Coenzyme A Ligase (EC 6.2.1.3), encoded by ACSL4 or ACSL3 or ACSL1 or ACSL6 or ACSL5. PMID 9784915. MetaNetX MNXR103874.
- 6,7-dihydro-5-oxo-12-epi-LTB4 + ATP + CoA <=> 5-oxo-12(R)-hydroxy-eicosa-(8E,10E,14Z)-trienoyl-CoA + AMP + PPi in the endoplasmic reticulum. Long-Chain-Fatty-Acid- Coenzyme A Ligase (EC 6.2.1.3), encoded by ACSL4 or ACSL3 or SLC27A2 or ACSL1 or ACSL6 or ACSL5. PMID 9784915. MetaNetX MNXR103874.
- 6,7-dihydro-5-oxo-12-epi-LTB4 + ATP + CoA <=> 5-oxo-12(R)-hydroxy-eicosa-(8E,10E,14Z)-trienoyl-CoA + AMP + PPi in the peroxisome. Long-Chain-Fatty-Acid- Coenzyme A Ligase (EC 6.2.1.3), encoded by ACSL4 or ACSL3 or SLC27A2 or ACSL1 or ACSL6 or ACSL5. PMID 9784915. MetaNetX MNXR103874.
- prostaglandin J2 => delta-12-prostaglandin J2 in the endoplasmic reticulum. RE3421R, no gene assigned. PMID 11786541, 8521498. MetaNetX MNXR103894. Closed in the default model.
- 10,11-dihydro-12-epi-LTB4 + H+ + NADPH + O2 => 20-OH-10,11-dihydro-LTB4 + H2O + NADP+ in the cytosol. Leukotriene-B4 20-Monooxygenase (EC 1.14.13.30), no gene assigned. PMID 8244977, 9862787. MetaNetX MNXR103902.
- H+ + NADPH + O2 + 10,11-dihydro-12-epi-LTB4 => 20-OH-10,11-dihydro-LTB4 + H2O + NADP+ in the endoplasmic reticulum. Leukotriene-B4 20-Monooxygenase (EC 1.14.13.30), encoded by CYP4F22 or CYP4F2 or CYP4F3. PMID 8244977, 9862787. MetaNetX MNXR103902.
- 10,11-dihydro-12-epi-LTB4 + ATP + CoA <=> 10,11-dihydro-LTB4-CoA + AMP + PPi in the mitochondria. Long-Chain-Fatty-Acid- Coenzyme A Ligase (EC 6.2.1.3), encoded by ACSL4 or ACSL3 or ACSL1 or ACSL6 or ACSL5. PMID 9784915. MetaNetX MNXR103911.
- ATP + CoA + 10,11-dihydro-12-epi-LTB4 <=> 10,11-dihydro-LTB4-CoA + AMP + PPi in the endoplasmic reticulum. Long-Chain-Fatty-Acid- Coenzyme A Ligase (EC 6.2.1.3), encoded by ACSL4 or ACSL3 or SLC27A2 or ACSL1 or ACSL6 or ACSL5. PMID 9784915. MetaNetX MNXR103911.
- 10,11-dihydro-12-epi-LTB4 + ATP + CoA <=> 10,11-dihydro-LTB4-CoA + AMP + PPi in the peroxisome. Long-Chain-Fatty-Acid- Coenzyme A Ligase (EC 6.2.1.3), encoded by ACSL4 or ACSL3 or SLC27A2 or ACSL1 or ACSL6 or ACSL5. PMID 9784915. MetaNetX MNXR103911.
- 3 arachidonate + 5 H+ + 5 O2- => 3 12-peroxy-(5Z,8Z,10E,14Z)-eicosatetraenoate + 4 H2O in the cytosol. RE3452C, no gene assigned. PMID 2123555.
- 15(S)-HPETE => 15(S)-HEPE + H2O in the cytosol. RE3490C (EC 3.1.2.2), no gene assigned. PMID 11034610. MetaNetX MNXR103924. Closed in the default model.
- NAD+ + prostaglandin F2alpha <=> H+ + NADH + 15-Keto-Prostaglandin F2A in the cytosol. Formation of 15-Keto-Prostaglandin F2A (EC 1.1.1.141, 1.1.1.196), encoded by HPGD. PMID 21962087.
- H2O + thromboxane A2 => thromboxane B2 in the cytosol. Formation of Thromboxane B2, no gene assigned. PMID 21962087. MetaNetX MNXR104982. Closed in the default model.

Genes: ALOX12B, DHRS4, CBR1, CBR3, GGT5, GGT1, GGTLC2, GGT7, GGT2P, GGTLC1, GGT6, LTC4S, CYP2F1, CYP4F8, CYP4F12, PTGS2, PTGS1, PTGDS, HPGDS, PTGES3, PTGES2, PTGES, ACSL4, ACSL3, ACSL1, ACSL6, ACSL5, SLC27A2, CYP4F22, CYP4F2, CYP4F3, HPGD